GCA_010120595.1 (dienerlab/2026_strain_course): Exchange and demand reactions
Organism: an organism or community that the file does not name
163 reactions.

Boundary reactions, extracellular space, both ways: TRHL; Phosphate; L-Glutamate; D-Glucose; Heme; Mn2+; Zn2+; L-Lysine; L-Aspartate; L-Arginine; L-Glutamine; Ornithine; Glycerol-3-phosphate; Choline; D-Ribose; L-Leucine; Galactose; Putrescine; L-Histidine; L-Proline; Co2+; Xylose; L-Valine; L-Threonine; Maltose; L-Arabinose; Ni2+; Spermidine; Thiamin; L-Isoleucine; fe3; H+; Uracil; Cytidine; Guanosine; L-Alanine; Na+; L-Methionine; BIOT; L-Tyrosine; L-Serine; NH3; D-Alanine; L-Asparagine; Ca2+; Cu2+; Fe2+; Formate; D-Fructose; GLUM; Glycerol; Glycine; K+; LACT; L-Lactate; D-Mannose; Molybdate; Melitose; L-Rhamnose; Sucrose; L-Tryptophan; L-Fucose; Cl-; D-Lactate; ddca; Myristic acid; Palmitate; ocdca; octadecenoate; Mg; S-Adenosyl-L-methionine; D-Arabinose; CoA; Oxalate; D-Mannitol; Stachyose; Folate; H2O; CO2; O2; Acetate; Urea; Acetaldehyde; Ethanol; Formaldehyde; H2S; H2; indol; Nitrous oxide; Methanol; AMP; Pyruvate; Succinate; Sulfate; Nitrite; Fumarate; N-Acetyl-D-glucosamine; L-Malate; CELB; Pyridoxal; Riboflavin; GLCN; XAN; Nicotinamide ribonucleotide; Siroheme; PAN; Melibiose; 1,2-Diacyl-sn-glycerol dioctadecanoyl.

Boundary reactions, extracellular space, leaves the system: L-Cysteine; L-Phenylalanine; Cd2+; GABA; L-Inositol; Amylotriose; Puromycin; Salicin; D-Serine; Xanthosine; Decanoate; tetradecenoate; hexadecenoate; Hexanoate; octanoate; Hg2+; Maltotetraose; Pb; Maltoheptaose; Maltodextrin; Clavulanate; Deoxycholate; beta-Lactose; Lacto-N-biose; Maltotridecaose-e0; Maltooctaose-e0; Maltohexaose-e0; Maltoundecaose-e0; starch (n=27, 3xalpha1-6, 23xalpha1-4)-e0; starch (n=19, 3xalpha1-6, 15xalpha1-4)-e0; Cellulose-e0; 5-Methylthio-D-ribose; Propionate; (R)-1,2-Propanediol; 1,2-Propanediol; HCN; DMSO; Methyl sulfide; D-Glyceraldehyde; H2O2; NO; Propanal; (CH3)3NO; MTTL; Methane; CO; N2; hn; n-Butanol; Acetone; 1,3-Propanediol; Skatole; NAD.

Boundary reactions, cytosol, leaves the system: p-Cresol; Biomass.